1352.14893 (emmamglass/ProbioticsAndWomensHealth): Pyrimidine metabolism
Organism: an organism or community that the file does not name
66 reactions and 56 genes.
The model file names no subsystems; reactions are grouped by the subsystem or pathway that their identifiers have in BiGG, VMH, KEGG or MetaCyc, so a group may be only a fragment of its pathway.
Gene identifiers with a prefix, such as efc:EFAU004_00967, appear to be sequence matches in KEGG and can belong to other species.

reaction | equation | compartment | EC | gene rule | PMID
CARBPSYN-RXN | L-Glutamine + H2CO3 + H2O + 2 ATP → Carbamoylphosphate + 2 ADP + Phosphate + L-Glutamate + 2 H+ | cytosol | 6.3.5.5 | haxi:HAALTHF_04080n or efc:EFAU004_00967 or efc:EFAU004_00966 or nfn:NFRAN_0026 | -
ASPCARBTRANS-RXN | L-Aspartate + Carbamoylphosphate → Phosphate + H+ + N-Carbamoyl-L-aspartate | cytosol | 2.1.3.2 | efc:EFAU004_00969 | -
Dihydroorotase | N-Carbamoyl-L-aspartate + H+ ⇌ S-Dihydroorotate + H2O | cytosol | 3.5.2.3 | efc:EFAU004_00968 or efu:HMPREF0351_11040 | -
(S)-Dihydroorotate:Nad+ Oxidoreductase | NAD + S-Dihydroorotate ⇌ NADH + H+ + Orotate | cytosol | 1.3.1.14, 1.3.3.2 | metc:MTCT_1105 or tsu:Tresu_2513 or mwo:MWSIV6_1605 or efc:EFAU004_00964 | -
OPRT | Orotidylic acid + PPi + H+ ⇌ Orotate + PRPP | cytosol | 2.4.2.10 | efc:EFAU004_00962 | -
UMP diphosphorylase | Uracil + PRPP → PPi + H+ + UMP | cytosol | 2.4.2.9 | efc:EFAU004_00971 or efc:EFAU004_02297 | -
Ump Kinase | ATP + UMP + H+ ⇌ ADP + UDP | cytosol | 2.7.4.14, 2.7.4.22, 2.7.4.4 | efc:EFAU004_01726 or efm:M7W_1614 | -
ITP:uridine 5'-phosphotransferase | ITP + Uridine ⇌ H+ + IDP + UMP | cytosol | 2.7.1.48 | efc:EFAU004_00209 | -
ITP:cytidine 5'-phosphotransferase | ITP + Cytidine ⇌ CMP + H+ + IDP | cytosol | 2.7.1.48 | efc:EFAU004_00209 | -
dUTP:uridine 5'-phosphotransferase | Uridine + dUTP ⇌ H+ + UMP + dUDP | cytosol | 2.7.1.48 | efc:EFAU004_00209 | -
dGTP:uridine 5'-phosphotransferase | dGTP + Uridine ⇌ H+ + UMP + dGDP | cytosol | 2.7.1.48 | efc:EFAU004_00209 | -
GTP:uridine 5'-phosphotransferase | GTP + Uridine ⇌ GDP + H+ + UMP | cytosol | 2.7.1.48 | efc:EFAU004_00209 | -
UTP:uridine 5'-phosphotransferase | UTP + Uridine ⇌ UDP + H+ + UMP | cytosol | 2.7.1.48 | efc:EFAU004_00209 | -
dCTP:uridine 5'-phosphotransferase | Uridine + dCTP ⇌ H+ + UMP + dCDP | cytosol | 2.7.1.48 | efc:EFAU004_00209 | -
dTTP:uridine 5'-phosphotransferase | Uridine + TTP ⇌ H+ + UMP + dTDP | cytosol | 2.7.1.48 | efc:EFAU004_00209 | -
ATP:uridine 5'-phosphotransferase | ATP + Uridine ⇌ ADP + H+ + UMP | cytosol | 2.7.1.48 | efc:EFAU004_00209 | -
dATP:uridine 5'-phosphotransferase | dATP + Uridine ⇌ H+ + UMP + dADP | cytosol | 2.7.1.48 | efc:EFAU004_00209 | -
Rxnqt-4150 | H2O + UMP → Phosphate + Uridine | cytosol | 3.1.3.5 | bmet:BMMGA3_14325 or pste:PSTEL_07250 | -
Cytidine Deaminase | Cytidine + H2O + H+ ⇌ Uridine + NH3 | cytosol | 3.5.4.5 | efc:EFAU004_00079 or dau:Daud_2046 or sagp:V193_04415 | -
Uridine:Phosphate Alpha-D-Ribosyltransferase | Phosphate + Uridine ⇌ Uracil + Ribose 1-phosphate | cytosol | 2.4.2.2, 2.4.2.3 | efc:EFAU004_00077 | -
deoxyuridine:orthophosphate 2-deoxy-D-ribosyltransferase | Phosphate + Deoxyuridine ⇌ Uracil + deoxyribose-1-phosphate | cytosol | 2.4.2.1, 2.4.2.23, 2.4.2.3 | efc:EFAU004_00085 or efc:EFAU004_00077 or efc:EFAU004_00086 | -
Thymidine:Phosphate Deoxy-Alpha-D-Ribosyltransferase | Phosphate + Thymidine ⇌ deoxyribose-1-phosphate + Thymine | cytosol | 2.4.2.2, 2.4.2.4 | efc:EFAU004_00077 | -
5-Methylcytosine aminohydrolase | 5-Methylcytosine + H2O + H+ ⇌ Thymine + NH3 | cytosol | 3.5.4.1 | sfa:Sfla_2548 | -
Cytidine:orthophosphate alpha-D-ribosyltransferase | Cytosine + Ribose 1-phosphate → Phosphate + Cytidine | cytosol | 2.4.2.2 | efc:EFAU004_00077 | -
dCTP:cytidine 5'-phosphotransferase | dCTP + Cytidine ⇌ CMP + H+ + dCDP | cytosol | 2.7.1.48 | efc:EFAU004_00209 | -
Dcdp Phosphotransferase | dCDP + ATP ⇌ dCTP + ADP | cytosol | 2.7.4.6 | efc:EFAU004_00616 | -
dCTP nucleotidohydrolase | dCTP + H2O → PPi + 2 H+ + dCMP | cytosol | 3.6.1.12, 3.6.1.65, 3.6.1.9 | msx:AU14_02600 | -
Dcmp Aminohydrolase | H2O + H+ + dCMP ⇌ NH3 + dUMP | cytosol | 3.5.4.12 | efc:EFAU004_01074 | -
ATP:dUMP phosphotransferase | ATP + H+ + dUMP ⇌ ADP + dUDP | cytosol | 2.7.4.4, 2.7.4.9 | efc:EFAU004_00713 or ace:Acel_1971 | -
Dudp Phosphotransferase | dUDP + ATP ⇌ dUTP + ADP | cytosol | 2.7.4.6 | efc:EFAU004_00616 | -
Dutp Pyrophosphatase | H2O + dUTP → dUMP + PPi + 2 H+ | cytosol | 3.6.1.19, 3.6.1.23 | gct:GC56T3_0826 or hadh:FRZ61_49710 or ntr:B0W44_04475 or htq:FRZ44_51300 or efc:EFAU004_02660 | -
5'-Nucleotidase (Dump) | H2O + dUMP → Deoxyuridine + Phosphate | cytosol | 3.1.3.5 | marj:MARI_26670 or bmet:BMMGA3_14325 or pste:PSTEL_07250 | -
Deoxycytidine aminohydrolase | H2O + H+ + Deoxycytidine ⇌ NH3 + Deoxyuridine | cytosol | 3.5.4.14, 3.5.4.5 | efc:EFAU004_00079 or dau:Daud_2046 or sagp:V193_04415 | -
ATP:deoxyuridine 5'-phosphotransferase | ATP + Deoxyuridine ⇌ ADP + H+ + dUMP | cytosol | 2.7.1.21 | efau:EFAU085_02368 | -
5,10-Methylenetetrahydrofolate:dUMP C-methyltransferase | 5-10-Methylenetetrahydrofolate + dUMP → dTMP + Dihydrofolate | cytosol | 2.1.1.45 | efc:EFAU004_01194 | -
Thymidylate Kinase | dTMP + ATP + H+ ⇌ ADP + dTDP | cytosol | 2.7.4.12, 2.7.4.13, 2.7.4.9 | efc:EFAU004_00713 or ace:Acel_1971 | -
Dtdp Phosphotransferase | dTDP + ATP ⇌ TTP + ADP | cytosol | 2.7.4.6 | efc:EFAU004_00616 | -
dTTP:cytidine 5'-phosphotransferase | TTP + Cytidine ⇌ CMP + H+ + dTDP | cytosol | 2.7.1.48 | efc:EFAU004_00209 | -
5'-nucleotidase (dTMP) | H2O + dTMP → Thymidine + Phosphate | cytosol | 3.1.3.35, 3.1.3.5 | marj:MARI_26670 or bmet:BMMGA3_14325 or pste:PSTEL_07250 | -
ATP:thymidine 5'-phosphotransferase | Thymidine + ATP ⇌ dTMP + ADP + H+ | cytosol | 2.7.1.21 | efau:EFAU085_02368 | -
dUTP:cytidine 5'-phosphotransferase | dUTP + Cytidine ⇌ CMP + H+ + dUDP | cytosol | 2.7.1.48 | efc:EFAU004_00209 | -
2'-Deoxyuridine 5'-diphosphate:oxidized-thioredoxin | trdrd + UDP ⇌ trdox + H2O + dUDP | cytosol | 1.17.4.1 | efc:EFAU004_02441 or jpo:G7058_09485 or abi:Aboo_1160 or efau:EFAU085_02521 | -
2'-Deoxycytidine diphosphate:oxidized-thioredoxin 2'-oxidoreductase | CDP + trdrd ⇌ H2O + dCDP + trdox | cytosol | 1.17.4.1 | efc:EFAU004_02441 or jpo:G7058_09485 or abi:Aboo_1160 or efau:EFAU085_02521 | -
dCDP nucleotidohydrolase | H2O + dCDP → dCMP + Phosphate + 2 H+ | cytosol | 3.6.1.12, 3.6.1.6 | msx:AU14_02600 | -
5'-Nucleotidase (Dcmp) | H2O + dCMP → Deoxycytidine + Phosphate | cytosol | 3.1.3.-, 3.1.3.5 | marj:MARI_26670 or bmet:BMMGA3_14325 or pste:PSTEL_07250 | -
Cytidylate Kinase | ATP + H+ + dCMP ⇌ ADP + dCDP | cytosol | 2.7.4.14, 2.7.4.25 | efm:M7W_1614 | -
Thioredoxin Reductase (Nadph) | NADPH + H+ + trdox ⇌ NADP + trdrd | cytosol | 1.6.4.5, 1.8.1.9 | emt:CPZ25_015905 or taci:TDSAC_0959 or sphz:E3D81_00260 or ncb:C0V82_10055 or efc:EFAU004_02003 or tfa:BW733_11380 or tum:CBW65_01530 | -
UTP:cytidine 5'-phosphotransferase | UTP + Cytidine ⇌ UDP + CMP + H+ | cytosol | 2.7.1.48 | efc:EFAU004_00209 | -
dGTP:cytidine 5'-phosphotransferase | dGTP + Cytidine ⇌ CMP + H+ + dGDP | cytosol | 2.7.1.48 | efc:EFAU004_00209 | -
ATP:cytidine 5'-phosphotransferase | ATP + Cytidine ⇌ ADP + CMP + H+ | cytosol | 2.7.1.-, 2.7.1.213, 2.7.1.48 | efc:EFAU004_00209 | -
GTP:cytidine 5'-phosphotransferase | GTP + Cytidine ⇌ GDP + CMP + H+ | cytosol | 2.7.1.-, 2.7.1.48 | efc:EFAU004_00209 | -
dATP:cytidine 5'-phosphotransferase | dATP + Cytidine ⇌ CMP + H+ + dADP | cytosol | 2.7.1.48 | efc:EFAU004_00209 | -
Dihydroorotate Dehydrogenase (Ambiguous) | O2 + S-Dihydroorotate → H2O2 + Orotate | cytosol | 1.3.3.1, 1.3.98.1 | efc:EFAU004_00893 | -
3-Hydroxypropionate:Nadp+ Oxidoreductase | Hydracrylic acid + NADP ⇌ 3-Oxopropanoate + NADPH + H+ | cytosol | 1.1.1.-, 1.1.1.298 | lfa:LFA_0296 | -
ATP:UDP phosphotransferase | ATP + UDP ⇌ UTP + ADP | cytosol | 2.7.4.6 | efc:EFAU004_00616 | -
CTP synthase | H2O + ATP + L-Glutamine + UTP → ADP + Phosphate + L-Glutamate + CTP + 2 H+ | cytosol | 6.3.4.2 | efc:EFAU004_00694 | -
ATP:CDP phosphotransferase | CDP + ATP ⇌ CTP + ADP | cytosol | 2.7.4.6 | efc:EFAU004_00616 | -
Utp:Ammonia Ligase (Adp-Forming) | ATP + NH3 + UTP → ADP + Phosphate + CTP + 2 H+ | cytosol | 6.3.4.2 | efc:EFAU004_00694 | -
Atp:2'-Deoxy-5-Hydroxymethylcytidine-5'-Diphosphate Phosphotransferase | 2'-Deoxy-5-hydroxymethylcytidine-5'-diphosphate + ATP ⇌ 2'-Deoxy-5-hydroxymethylcytidine-5'-triphosphate + ADP | cytosol | 2.7.4.6 | efc:EFAU004_00616 | -
(Z)-3-ureidoacrylate-peracid amidohydrolase | (2Z)-3-(carbamoylamino)prop-2-eneperoxoic acid + H2O ⇌ (2Z)-3-aminoprop-2-eneperoxoic acid + H+ + Carbamate | cytosol | 3.5.1.-, 3.5.1.110 | aru:ASPU41_07755 | -
Ureidoacrylate Amidohydrolase | (2Z)-3-(carbamoylamino)prop-2-enoate + H2O → (2Z)-3-aminoprop-2-enoate + H+ + Carbamate | cytosol | 3.5.1.110 | aru:ASPU41_07755 | -
Cytidine-5'-Monophosphate Phosphoribohydrolase | CMP + H2O ⇌ Cytosine + alpha-D-Ribose 5-phosphate | cytosol | 3.2.2.10 | pfz:AV641_14190 | -
Cytosine aminohydrolase | Cytosine + H2O + H+ → Uracil + NH3 | cytosol | 3.5.4.1 | sfa:Sfla_2548 | -
ODCase | H+ + Orotidylic acid → CO2 + UMP | cytosol | 4.1.1.23 | efc:EFAU004_00963 | -
Cytidine-5'-Monophosphate Phosphohydrolase | H2O + CMP → Phosphate + Cytidine | cytosol | 3.1.3.5, 3.1.3.91 | bmet:BMMGA3_14325 or pste:PSTEL_07250 | -
Cytidylate Kinase | ATP + CMP + H+ ⇌ ADP + CDP | cytosol | 2.7.4.14, 2.7.4.25 | efm:M7W_1614 | -

Genes: efc:EFAU004_01726, efm:M7W_1614, haxi:HAALTHF_04080n, efc:EFAU004_00967, efc:EFAU004_00966, nfn:NFRAN_0026, lfa:LFA_0296, sfa:Sfla_2548, efc:EFAU004_00968, efu:HMPREF0351_11040, efc:EFAU004_00616, efc:EFAU004_02441, jpo:G7058_09485, abi:Aboo_1160, efau:EFAU085_02521, aru:ASPU41_07755, emt:CPZ25_015905, taci:TDSAC_0959, sphz:E3D81_00260, ncb:C0V82_10055, efc:EFAU004_02003, tfa:BW733_11380, tum:CBW65_01530, pfz:AV641_14190, gct:GC56T3_0826, hadh:FRZ61_49710, ntr:B0W44_04475, htq:FRZ44_51300, efc:EFAU004_02660, efc:EFAU004_00694, msx:AU14_02600, efc:EFAU004_00713, ace:Acel_1971, efc:EFAU004_01074, marj:MARI_26670, bmet:BMMGA3_14325, pste:PSTEL_07250, efc:EFAU004_00962, metc:MTCT_1105, tsu:Tresu_2513, mwo:MWSIV6_1605, efc:EFAU004_00964, efc:EFAU004_00079, dau:Daud_2046, sagp:V193_04415, efc:EFAU004_00963, efc:EFAU004_00969, efc:EFAU004_00085, efc:EFAU004_00077, efc:EFAU004_00086, efc:EFAU004_00209, efau:EFAU085_02368, efc:EFAU004_00971, efc:EFAU004_02297, efc:EFAU004_00893, efc:EFAU004_01194